Cardiolipin Biosynthesis CL(16:0/22:5(4Z,7Z,10Z,13Z,16Z)/16:0/22:5(7Z,10Z,13Z,16Z,19Z)) (SMP0068796, PW069809)

Organism: Mus musculus
Category: Metabolic

Description:
Cardiolipin (CL) is an important component of the inner mitochondrial membrane where it constitutes about 20% of the total lipid composition. It is essential for the optimal function of numerous enzymes that are involved in mitochondrial energy metabolism (Wikipedia). Cardiolipin biosynthesis occurs mainly in the mitochondria, but there also exists an alternative synthesis route for CDP-diacylglycerol that takes place in the endoplasmic reticulum. This second route may supplement this pathway. All membrane-localized enzymes are coloured dark green in the image. First, dihydroxyacetone phosphate (or glycerone phosphate) from glycolysis is used by the cytosolic enzyme glycerol-3-phosphate dehydrogenase [NAD(+)] to synthesize sn-glycerol 3-phosphate. Second, the mitochondrial outer membrane enzyme glycerol-3-phosphate acyltransferase esterifies an acyl-group to the sn-1 position of sn-glycerol 3-phosphate to form 1-acyl-sn-glycerol 3-phosphate (lysophosphatidic acid or LPA). Third, the enzyme 1-acyl-sn-glycerol-3-phosphate acyltransferase converts LPA into phosphatidic acid (PA or 1,2-diacyl-sn-glycerol 3-phosphate) by esterifying an acyl-group to the sn-2 position of the glycerol backbone. PA is then transferred to the inner mitochondrial membrane to continue cardiolipin synthesis. Fourth, magnesium-dependent phosphatidate cytidylyltransferase catalyzes the conversion of PA into CDP-diacylglycerol. Fifth, CDP-diacylglycerol--glycerol-3-phosphate 3-phosphatidyltransferase synthesizes phosphatidylglycerophosphate (PGP). Sixth, phosphatidylglycerophosphatase and protein-tyrosine phosphatase dephosphorylates PGP to form phosphatidylglycerol (PG). Last, cardiolipin synthase catalyzes the synthesis of cardiolipin by transferring a phosphatidyl group from a second CDP-diacylglycerol to PG. It requires a divalent metal cation cofactor.

Proteins:
Glycerol-3-phosphate acyltransferase 1, mitochondrial (Gpam, Q61586); Phosphatidylglycerophosphatase and protein-tyrosine phosphatase 1 (Ptpmt1, Q66GT5); CDP-diacylglycerol--glycerol-3-phosphate 3-phosphatidyltransferase, mitochondrial (Pgs1, Q8BHF7); Phosphatidate cytidylyltransferase 2 (Cds2, Q99L43); 1-acyl-sn-glycerol-3-phosphate acyltransferase epsilon (Agpat5, Q9D1E8); Cardiolipin synthase (CMP-forming) (Crls1, Q80ZM8); Glycerol-3-phosphate dehydrogenase [NAD(+)], cytoplasmic (Gpd1, P13707)

Metabolites:
CDP-DG(16:0/22:5(4Z,7Z,10Z,13Z,16Z)); CDP-DG(16:0/22:5(7Z,10Z,13Z,16Z,19Z)); CL(16:0/22:5(4Z,7Z,10Z,13Z,16Z)/16:0/22:5(7Z,10Z,13Z,16Z,19Z)); Coenzyme A; Cytidine monophosphate; Cytidine triphosphate; Dihydroxyacetone phosphate; Glycerol 3-phosphate; Hydrogen Ion; LPA(16:0/0:0); NAD; NADH; Osbondoyl-CoA; PA(16:0/22:5(4Z,7Z,10Z,13Z,16Z)); PG(16:0/22:5(4Z,7Z,10Z,13Z,16Z)); PGP(16:0/22:5(4Z,7Z,10Z,13Z,16Z)); Palmityl-CoA; Phosphate; Pyrophosphate; Water

Reactions and transport:
1. NADH + Dihydroxyacetone phosphate + Hydrogen Ion => NAD + Glycerol 3-phosphate; enzyme: Glycerol-3-phosphate dehydrogenase [NAD(+)], cytoplasmic (Gpd1)
2. Palmityl-CoA + Glycerol 3-phosphate => Coenzyme A + LPA(16:0/0:0); enzyme: Glycerol-3-phosphate acyltransferase 1, mitochondrial (Gpam)
3. Osbondoyl-CoA + LPA(16:0/0:0) => Coenzyme A + PA(16:0/22:5(4Z,7Z,10Z,13Z,16Z)); enzyme: 1-acyl-sn-glycerol-3-phosphate acyltransferase epsilon (Agpat5)
4. Transport: PA(16:0/22:5(4Z,7Z,10Z,13Z,16Z)) [Mitochondrial Outer Membrane] => PA(16:0/22:5(4Z,7Z,10Z,13Z,16Z)) [Mitochondrial Inner Membrane]
5. PA(16:0/22:5(4Z,7Z,10Z,13Z,16Z)) + Cytidine triphosphate => CDP-DG(16:0/22:5(4Z,7Z,10Z,13Z,16Z)) + Pyrophosphate; enzyme: Phosphatidate cytidylyltransferase 2 (Cds2); EC 2.7.7.41
6. CDP-DG(16:0/22:5(4Z,7Z,10Z,13Z,16Z)) + Glycerol 3-phosphate => Cytidine monophosphate + PGP(16:0/22:5(4Z,7Z,10Z,13Z,16Z)); enzyme: CDP-diacylglycerol--glycerol-3-phosphate 3-phosphatidyltransferase, mitochondrial (Pgs1); EC 2.7.8.5
7. Water + PGP(16:0/22:5(4Z,7Z,10Z,13Z,16Z)) => PG(16:0/22:5(4Z,7Z,10Z,13Z,16Z)) + Phosphate; enzyme: Phosphatidylglycerophosphatase and protein-tyrosine phosphatase 1 (Ptpmt1)
8. CDP-DG(16:0/22:5(7Z,10Z,13Z,16Z,19Z)) + PG(16:0/22:5(4Z,7Z,10Z,13Z,16Z)) => Cytidine monophosphate + CL(16:0/22:5(4Z,7Z,10Z,13Z,16Z)/16:0/22:5(7Z,10Z,13Z,16Z,19Z)); enzyme: Cardiolipin synthase (CMP-forming) (Crls1)

Linked pathways:
Glycolysis via Dihydroxyacetone phosphate